One subsystem of Path2Models BMID000000142696, a genome-scale metabolic model of Candidatus Carsonella ruddii CS isolate Thao2000: 4 reactions and 4 genes.
The model assigns no subsystems; reactions are grouped by the KEGG pathway of their KEGG reaction, so a group may be only a fragment of its pathway. Arrows are two-way because the pipeline did not curate directions.

- H(+) + 2 pyruvate ⇌ CO(2) + 2-acetyllactate in the intracellular. pyruvate:pyruvate acetaldehydetransferase (decarboxylating) (EC 2.2.1.6, 4.1.3.18), encoded by A33Y_0163.
- H(+) + 2-acetyllactate + NADPH ⇌ NADP(+) + 2,3-dihydroxy-3-methylbutanoate in the intracellular. 2,3-Dihydroxy-3-methylbutanoate:NADP+ oxidoreductase (isomerizing) (EC 1.1.1.86), encoded by A33Y_0161.
- 2,3-dihydroxy-3-methylbutanoate ⇌ H2O + 3-methyl-2-oxobutanoate in the intracellular. 2,3-Dihydroxy-3-methylbutanoate hydro-lyase (EC 4.2.1.9), encoded by A33Y_029.
- 3-methyl-2-oxobutanoate + L-glutamate ⇌ L-valine zwitterion + 2-oxoglutarate in the intracellular. L-Valine:2-oxoglutarate aminotransferase (EC 2.6.1.42, 2.6.1.6), encoded by A33Y_0211.

Subsystem: Pantothenate and CoA biosynthesis